Organism: Bos taurus
Category: Metabolic

Summary:
A triglyceride (TG, triacylglycerol, TAG, or triacylglyceride) is an ester derived from glycerol and three fatty acids. Triglycerides are the main constituents of body fat in humans and other animals, as well as vegetable fat. They are also present in the blood to enable the bidirectional transference of adipose fat and blood glucose from the liver, and are a major component of human skin oils (Wikipedia). De novo biosynthesis of triglycerides is also known as the phosphatidic acid pathway, and it is mainly associated with the liver and adipose tissue. All membrane-localized enzymes are coloured dark green in the image. First, dihydroxyacetone phosphate (or glycerone phosphate) from glycolysis is used by the cytosolic enzyme glycerol-3-phosphate dehydrogenase [NAD(+)] to synthesize sn-glycerol 3-phosphate. Second, the mitochondrial outer membrane enzyme glycerol-3-phosphate acyltransferase esterifies an acyl-group to the sn-1 position of sn-glycerol 3-phosphate to form 1-acyl-sn-glycerol 3-phosphate (lysophosphatidic acid or LPA). The next three steps are localized to the endoplasmic reticulum membrane. The enzyme 1-acyl-sn-glycerol-3-phosphate acyltransferase converts LPA into phosphatidic acid (1,2-diacyl-sn-glycerol 3-phosphate) by esterifying an acyl-group to the sn-2 position of the glycerol backbone. Next, magnesium-dependent phosphatidate phosphatase catalyzes the conversion of phosphatidic acid into diacylglycerol. Last, the enzyme diacylglycerol O-acyltransferase synthesizes triacylglycerol from diacylglycerol and a fatty acyl-CoA.

Reactions and transport:
1. NADH + Dihydroxyacetone phosphate + Hydrogen Ion => NAD + Glycerol 3-phosphate; catalysed by Glycerol-3-phosphate dehydrogenase [NAD(+)], cytoplasmic (GPD1)
2. Palmitoleyl-CoA + Glycerol 3-phosphate => Coenzyme A + LPA(16:1(9Z)/0:0); catalysed by Dihydroxyacetone phosphate acyltransferase (GNPAT)
3. Transport: LPA(16:1(9Z)/0:0) [Mitochondrial Outer Membrane] => LPA(16:1(9Z)/0:0) [Endoplasmic Reticulum Membrane]
4. LPA(16:1(9Z)/0:0) + alpha-Linolenoyl-CoA => Coenzyme A + PA(16:1(9Z)/18:3(9Z,12Z,15Z)); catalysed by 1-acyl-sn-glycerol-3-phosphate acyltransferase alpha (AGPAT1)
5. Water + PA(16:1(9Z)/18:3(9Z,12Z,15Z)) => DG(16:1(9Z)/18:3(9Z,12Z,15Z)/0:0) + Phosphate; catalysed by Lipin 1 (LPIN1)
6. Docosahexaenoyl-CoA + DG(16:1(9Z)/18:3(9Z,12Z,15Z)/0:0) => Coenzyme A + TG(16:1(9Z)/18:3(9Z,12Z,15Z)/22:6(4Z,7Z,10Z,13Z,16Z,19Z)); catalysed by Diacylglycerol O-acyltransferase 1 (DGAT1)

Linked pathways:
Glycolysis via Dihydroxyacetone phosphate

Proteins:
Glycerol-3-phosphate dehydrogenase [NAD(+)], cytoplasmic (GPD1, Q5EA88); Dihydroxyacetone phosphate acyltransferase (GNPAT, A4IF87); Lipin 1 (LPIN1, E1BPE8); Diacylglycerol O-acyltransferase 1 (DGAT1, Q8MK44); 1-acyl-sn-glycerol-3-phosphate acyltransferase alpha (AGPAT1, Q95JH2)

Metabolites:
Coenzyme A; DG(16:1(9Z)/18:3(9Z,12Z,15Z)/0:0); Dihydroxyacetone phosphate; Docosahexaenoyl-CoA; Glycerol 3-phosphate; Hydrogen Ion; LPA(16:1(9Z)/0:0); NAD; NADH; PA(16:1(9Z)/18:3(9Z,12Z,15Z)); Palmitoleyl-CoA; Phosphate; TG(16:1(9Z)/18:3(9Z,12Z,15Z)/22:6(4Z,7Z,10Z,13Z,16Z,19Z)); Water; alpha-Linolenoyl-CoA

Pathway: De Novo Triacylglycerol Biosynthesis TG(16:1(9Z)/18:3(9Z,12Z,15Z)/22:6(4Z,7Z,10Z,13Z,16Z,19Z)) (SMP0074373, PW075389)